A KEGG organism pathway
Organism: Rhizobium sp. C104 (Prokaryotes > Bacteria > Alphaproteobacteria > Rhizobium)
Projected from a reference pathway through KEGG orthologs, so not all of it need apply to this organism.
Only part of this genome's gene assignments is listed here.

## Reactions
* Glycerone phosphate <=> D-Glyceraldehyde 3-phosphate. D-Glyceraldehyde 3-phosphate <=> Glycerone phosphate (R01015, EC 5.3.1.1). Catalysed by triosephosphate isomerase (TIM): tpiA (MF410_07675).
* D-Glyceraldehyde 3-phosphate <=> 3-Phospho-D-glyceroyl phosphate. D-Glyceraldehyde 3-phosphate + Orthophosphate + NAD+ <=> 3-Phospho-D-glyceroyl phosphate + NADH + H+ (R01061, EC 1.2.1.12). Catalysed by glyceraldehyde 3-phosphate dehydrogenase (phosphorylating): gap (MF410_22895).
* Phosphoenolpyruvate => Pyruvate. ATP + Pyruvate <=> ADP + Phosphoenolpyruvate (R00200, EC 2.7.1.40). Catalysed by pyruvate kinase: pyk (MF410_22625).
* Enzyme N6-(dihydrolipoyl)lysine <=> Enzyme N6-(lipoyl)lysine. Enzyme N6-(dihydrolipoyl)lysine + NAD+ <=> Enzyme N6-(lipoyl)lysine + NADH + H+ (R07618, EC 1.8.1.4). Catalysed by dihydrolipoyl dehydrogenase: lpdA (MF410_08780), lpdA (MF410_20725), lpdA (MF410_34865).
* Pyruvate <=> Phosphoenolpyruvate. ATP + Pyruvate + Orthophosphate <=> AMP + Phosphoenolpyruvate + Diphosphate (R00206, EC 2.7.9.1). Catalysed by pyruvate, orthophosphate dikinase: ppdK (MF410_13700).
* Acetate => Acetyl-CoA. ATP + Acetate + CoA <=> AMP + Diphosphate + Acetyl-CoA (R00235, EC 6.2.1.1). Catalysed by acetyl-CoA synthetase: acs (MF410_19520).

The pathway described above: Glycolysis / Gluconeogenesis - Rhizobium sp. C104
KEGG pathway rhic00010
Class: Metabolism > Carbohydrate metabolism
